Membrane Lipid Metabolism in an organism or community that the file does not name
Subsystem of 164 (SBRG/bigg_models), a genome-scale metabolic model of an organism or community that the file does not name. It holds 52 reactions and 14 genes.

1. Acyl-CoA dehydrogenase (butanoyl-CoA) (ACOAD1f), EC 1.3.3.6, 1.3.8.1, 1.3.8.7
   FAD + Butanoyl-CoA <=> FADH2 + Crotonoyl-CoA  (cytosol)
   Genes: SFxv_0288

2. 3-hydroxyacyl-CoA dehydratase (3-hydroxybutanoyl-CoA) (ECOAH1), EC 4.2.1.150, 4.2.1.17, 4.2.1.55
   (S)-3-Hydroxybutanoyl-CoA <=> H2O + Crotonoyl-CoA  (cytosol)
   Genes: SFxv_4275 or SFxv_2664

3. Acyl-CoA dehydrogenase (hexanoyl-CoA) (ACOAD2f), EC 1.3.99.3
   Hexanoyl-CoA (n-C6:0CoA) + FAD <=> trans-Hex-2-enoyl-CoA + FADH2  (cytosol)
   Genes: SFxv_0288

4. 3-hydroxyacyl-CoA dehydratase (3-hydroxyhexanoyl-CoA) (ECOAH2), EC 4.2.1.17, 4.2.1.74
   (S)-3-Hydroxyhexanoyl-CoA <=> trans-Hex-2-enoyl-CoA + H2O  (cytosol)
   Genes: SFxv_4275 or SFxv_2664

5. Acyl-CoA dehydrogenase (octanoyl-CoA) (ACOAD3f), EC 1.3.3.6, 1.3.8.7, 1.3.8.8
   FAD + Octanoyl-CoA (n-C8:0CoA) <=> FADH2 + trans-Oct-2-enoyl-CoA  (cytosol)
   Genes: SFxv_0288

6. 3-hydroxyacyl-CoA dehydratase (3-hydroxyoctanoyl-CoA) (ECOAH3), EC 4.2.1.17, 4.2.1.74
   (S)-3-Hydroxyoctanoyl-CoA <=> trans-Oct-2-enoyl-CoA + H2O  (cytosol)
   Genes: SFxv_4275 or SFxv_2664

7. Acyl-CoA dehydrogenase (decanoyl-CoA) (ACOAD4f), EC 1.3.99.3
   FAD + Decanoyl-CoA (n-C10:0CoA) <=> FADH2 + trans-Dec-2-enoyl-CoA  (cytosol)
   Genes: SFxv_0288

8. 3-hydroxyacyl-CoA dehydratase (3-hydroxydecanoyl-CoA) (ECOAH4), EC 4.2.1.17, 4.2.1.74
   (S)-3-Hydroxydecanoyl-CoA <=> H2O + trans-Dec-2-enoyl-CoA  (cytosol)
   Genes: SFxv_4275 or SFxv_2664

9. Acyl-CoA dehydrogenase (dodecanoyl-CoA) (ACOAD5f), EC 1.3.3.6, 1.3.8.7, 1.3.8.8
   Dodecanoyl-CoA (n-C12:0CoA) + FAD <=> trans-Dodec-2-enoyl-CoA + FADH2  (cytosol)
   Genes: SFxv_0288

10. 3-hydroxyacyl-CoA dehydratase (3-hydroxydodecanoyl-CoA) (ECOAH5), EC 4.2.1.17, 4.2.1.74
   (S)-3-Hydroxydodecanoyl-CoA <=> trans-Dodec-2-enoyl-CoA + H2O  (cytosol)
   Genes: SFxv_4275 or SFxv_2664

11. Acyl-CoA dehydrogenase (tetradecanoyl-CoA) (ACOAD6f), EC 1.3.3.6, 1.3.8.7, 1.3.8.8
   Tetradecanoyl-CoA (n-C14:0CoA) + FAD <=> trans-Tetradec-2-enoyl-CoA + FADH2  (cytosol)
   Genes: SFxv_0288

12. 3-cis-2-trans-enoyl-CoA isomerase (CTECOAI6), EC 5.3.3.8
   Tetradecenoyl-CoA (n-C14:1CoA) <=> trans-Tetradec-2-enoyl-CoA  (cytosol)
   Genes: SFxv_4275

13. 3-hydroxyacyl-CoA dehydratase (3-hydroxytetradecanoyl-CoA) (ECOAH6), EC 4.2.1.17, 4.2.1.74
   (S)-3-Hydroxytetradecanoyl-CoA <=> H2O + trans-Tetradec-2-enoyl-CoA  (cytosol)
   Genes: SFxv_4275 or SFxv_2664

14. Acyl-CoA dehydrogenase (octadecanoyl-CoA) (ACOAD8f)
   FAD + Stearoyl-CoA (n-C18:0CoA) <=> FADH2 + trans-Octadec-2-enoyl-CoA  (cytosol)
   Genes: SFxv_0288

15. 3-cis-2-trans-enoyl-CoA isomerase (CTECOAI8), EC 5.3.3.8
   Octadecenoyl-CoA (n-C18:1CoA) <=> trans-Octadec-2-enoyl-CoA  (cytosol)
   Genes: SFxv_4275

16. 3-hydroxyacyl-CoA dehydratase (3-hydroxyoctadecanoyl-CoA) (ECOAH8), EC 4.2.1.134, 4.2.1.17
   (S)-3-Hydroxyoctadecanoyl-CoA <=> H2O + trans-Octadec-2-enoyl-CoA  (cytosol)
   Genes: SFxv_4275 or SFxv_2664

17. 3-cis-2-trans-enoyl-CoA isomerase (CTECOAI7), EC 5.3.3.8
   Hexadecenoyl-CoA (n-C16:1CoA) <=> trans-Hexadec-2-enoyl-CoA  (cytosol)
   Genes: SFxv_4275

18. Acyl-CoA dehydrogenase (hexadecanoyl-CoA) (ACOAD7f), EC 1.3.3.6, 1.3.8.7, 1.3.8.8
   Palmitoyl-CoA (n-C16:0CoA) + FAD <=> FADH2 + trans-Hexadec-2-enoyl-CoA  (cytosol)
   Genes: SFxv_0288

19. 3-hydroxyacyl-CoA dehydratase (3-hydroxyhexadecanoyl-CoA) (ECOAH7), EC 4.2.1.17, 4.2.1.74
   (S)-3-Hydroxyhexadecanoyl-CoA <=> H2O + trans-Hexadec-2-enoyl-CoA  (cytosol)
   Genes: SFxv_4275 or SFxv_2664

20. HDCOAI
   Hexadecenoyl-CoA (n-C16:1CoA) => trans-Hexadec-2-enoyl-CoA  (cytosol)
   Genes: SFxv_4275

21. ODECOAI
   Octadecenoyl-CoA (n-C18:1CoA) => trans-Octadec-2-enoyl-CoA  (cytosol)
   Genes: SFxv_4275

22. TDECOAI
   Tetradecenoyl-CoA (n-C14:1CoA) => trans-Tetradec-2-enoyl-CoA  (cytosol)
   Genes: SFxv_4275

23. Acetyl-CoA C-acetyltransferase (ACACT1r), EC 2.3.1.9
   2 Acetyl-CoA <=> CoA + Acetoacetyl-CoA  (cytosol)
   Genes: SFxv_2665 or SFxv_4274

24. 3-hydroxyacyl-CoA dehydrogenase (acetoacetyl-CoA) (HACD1), EC 1.1.1.35
   H+ + Acetoacetyl-CoA + NADH <=> NAD+ + (S)-3-Hydroxybutanoyl-CoA  (cytosol)
   Genes: SFxv_4275 or SFxv_2664

25. 3-hydroxyacyl-CoA dehydrogenase (acetoacetyl-CoA) (HACD1i), EC 1.1.1.35
   NAD+ + (S)-3-Hydroxybutanoyl-CoA => H+ + Acetoacetyl-CoA + NADH  (cytosol)
   Genes: SFxv_4275 or SFxv_2664

26. Acetyl-CoA C-acyltransferase (butanoyl-CoA) (r) (ACACT2r), EC 2.3.1.16, 2.3.1.9
   Butanoyl-CoA + Acetyl-CoA <=> CoA + 3-Oxohexanoyl-CoA  (cytosol)
   Genes: SFxv_2665 or SFxv_4274

27. 3-hydroxyacyl-CoA dehydrogenase (3-oxohexanoyl-CoA) (HACD2), EC 1.1.1.211, 1.1.1.35
   H+ + 3-Oxohexanoyl-CoA + NADH <=> NAD+ + (S)-3-Hydroxyhexanoyl-CoA  (cytosol)
   Genes: SFxv_4275 or SFxv_2664

28. 3-hydroxyacyl-CoA dehydrogenase (3-oxohexanoyl-CoA) (HACD2i), EC 1.1.1.211, 1.1.1.35
   NAD+ + (S)-3-Hydroxyhexanoyl-CoA => H+ + 3-Oxohexanoyl-CoA + NADH  (cytosol)
   Genes: SFxv_4275 or SFxv_2664

29. Acetyl-CoA C-acyltransferase (hexanoyl-CoA) (r) (ACACT3r), EC 2.3.1.9
   Hexanoyl-CoA (n-C6:0CoA) + Acetyl-CoA <=> 3-Oxooctanoyl-CoA + CoA  (cytosol)
   Genes: SFxv_2665 or SFxv_4274

30. 3-hydroxyacyl-CoA dehydrogenase (3-oxooctanoyl-CoA) (HACD3), EC 1.1.1.211, 1.1.1.35
   H+ + 3-Oxooctanoyl-CoA + NADH <=> NAD+ + (S)-3-Hydroxyoctanoyl-CoA  (cytosol)
   Genes: SFxv_4275 or SFxv_2664

31. 3-hydroxyacyl-CoA dehydrogenase (3-oxooctanoyl-CoA) (HACD3i), EC 1.1.1.211, 1.1.1.35
   NAD+ + (S)-3-Hydroxyoctanoyl-CoA => H+ + 3-Oxooctanoyl-CoA + NADH  (cytosol)
   Genes: SFxv_2664 or SFxv_4275

32. Acetyl-CoA C-acyltransferase (octanoyl-CoA) (r) (ACACT4r), EC 2.3.1.16, 2.3.1.9
   Octanoyl-CoA (n-C8:0CoA) + Acetyl-CoA <=> 3-Oxodecanoyl-CoA + CoA  (cytosol)
   Genes: SFxv_2665 or SFxv_4274

33. 3-hydroxyacyl-CoA dehydrogenase (3-oxodecanoyl-CoA) (HACD4), EC 1.1.1.211, 1.1.1.35
   H+ + 3-Oxodecanoyl-CoA + NADH <=> NAD+ + (S)-3-Hydroxydecanoyl-CoA  (cytosol)
   Genes: SFxv_4275 or SFxv_2664

34. 3-hydroxyacyl-CoA dehydrogenase (3-oxodecanoyl-CoA) (HACD4i), EC 1.1.1.211, 1.1.1.35
   NAD+ + (S)-3-Hydroxydecanoyl-CoA => H+ + 3-Oxodecanoyl-CoA + NADH  (cytosol)
   Genes: SFxv_4275 or SFxv_2664

35. Acetyl-CoA C-acyltransferase (decanoyl-CoA) (r) (ACACT5r), EC 2.3.1.9
   Acetyl-CoA + Decanoyl-CoA (n-C10:0CoA) <=> CoA + 3-Oxododecanoyl-CoA  (cytosol)
   Genes: SFxv_2665 or SFxv_4274

36. 3-hydroxyacyl-CoA dehydrogenase (3-oxododecanoyl-CoA) (HACD5), EC 1.1.1.211, 1.1.1.35
   H+ + 3-Oxododecanoyl-CoA + NADH <=> NAD+ + (S)-3-Hydroxydodecanoyl-CoA  (cytosol)
   Genes: SFxv_4275 or SFxv_2664

37. 3-hydroxyacyl-CoA dehydrogenase (3-oxododecanoyl-CoA) (HACD5i), EC 1.1.1.211, 1.1.1.35
   NAD+ + (S)-3-Hydroxydodecanoyl-CoA => H+ + NADH + 3-Oxododecanoyl-CoA  (cytosol)
   Genes: SFxv_4275 or SFxv_2664

38. Acetyl-CoA C-acyltransferase (dodecanoyl-CoA) (r) (ACACT6r), EC 2.3.1.16, 2.3.1.9
   Acetyl-CoA + Dodecanoyl-CoA (n-C12:0CoA) <=> CoA + 3-Oxotetradecanoyl-CoA  (cytosol)
   Genes: SFxv_2665 or SFxv_4274

39. 3-hydroxyacyl-CoA dehydrogenase (3-oxotetradecanoyl-CoA) (HACD6), EC 1.1.1.211, 1.1.1.35
   H+ + 3-Oxotetradecanoyl-CoA + NADH <=> NAD+ + (S)-3-Hydroxytetradecanoyl-CoA  (cytosol)
   Genes: SFxv_4275 or SFxv_2664

40. 3-hydroxyacyl-CoA dehydrogenase (3-oxotetradecanoyl-CoA) (HACD6i), EC 1.1.1.211, 1.1.1.35
   NAD+ + (S)-3-Hydroxytetradecanoyl-CoA => H+ + 3-Oxotetradecanoyl-CoA + NADH  (cytosol)
   Genes: SFxv_4275 or SFxv_2664

41. Acetyl-CoA C-acyltransferase (tetradecanoyl-CoA) (r) (ACACT7r), EC 2.3.1.155, 2.3.1.16, 2.3.1.9
   Tetradecanoyl-CoA (n-C14:0CoA) + Acetyl-CoA <=> CoA + 3-Oxohexadecanoyl-CoA  (cytosol)
   Genes: SFxv_2665 or SFxv_4274

42. 3-hydroxyacyl-CoA dehydrogenase (3-oxohexadecanoyl-CoA) (HACD7), EC 1.1.1.211, 1.1.1.35
   H+ + 3-Oxohexadecanoyl-CoA + NADH <=> NAD+ + (S)-3-Hydroxyhexadecanoyl-CoA  (cytosol)
   Genes: SFxv_4275 or SFxv_2664

43. 3-hydroxyacyl-CoA dehydrogenase (3-oxohexadecanoyl-CoA) (HACD7i), EC 1.1.1.211, 1.1.1.35
   NAD+ + (S)-3-Hydroxyhexadecanoyl-CoA => H+ + 3-Oxohexadecanoyl-CoA + NADH  (cytosol)
   Genes: SFxv_4275 or SFxv_2664

44. Acetyl-CoA acyltransferase (hexadecanoyl-CoA), (r) (ACACT8r)
   CoA + 3-Oxooctadecanoyl-CoA <=> Acetyl-CoA + Palmitoyl-CoA (n-C16:0CoA)  (cytosol)
   Genes: SFxv_2665 or SFxv_4274

45. Acetyl-CoA carboxylase (ACCOAC), EC 6.4.1.2
   Bicarbonate + ATP + Acetyl-CoA => H+ + ADP + Phosphate + Malonyl-CoA  (cytosol)
   Genes: SFxv_0185 and SFxv_2637 and SFxv_3606 and SFxv_3607

46. Malonyl-CoA-ACP transacylase (MCOATA), EC 2.3.1.-, 2.3.1.0, 2.3.1.39
   Malonyl-CoA + acyl carrier protein <=> Malonyl-[acyl-carrier protein] + CoA  (cytosol)
   Genes: SFxv_1250 and SFxv_1248

47. Beta-ketoacyl-ACP synthase (KAS14), EC 2.3.1.-, 2.3.1.179, 2.3.1.180
   Malonyl-[acyl-carrier protein] + H+ + Acetyl-ACP => Acetoacetyl-ACP + CO2 + acyl carrier protein  (cytosol)
   Genes: SFxv_2644 or SFxv_1251

48. Acetyl-CoA ACP transacylase (ACOATA), EC 2.3.1.-, 2.3.1.179, 2.3.1.180
   acyl carrier protein + Acetyl-CoA <=> Acetyl-ACP + CoA  (cytosol)
   Genes: SFxv_1250 and SFxv_1247

49. Beta-ketoacyl-ACP synthase (2) (KAS15), EC 2.3.1.180
   H+ + Malonyl-[acyl-carrier protein] + Acetyl-CoA => Acetoacetyl-ACP + CO2 + CoA  (cytosol)
   Genes: SFxv_1247

50. Malonyl-ACP decarboxylase (MACPD), EC 2.3.1, 4.1.1.87
   Malonyl-[acyl-carrier protein] + H+ => CO2 + Acetyl-ACP  (cytosol)
   Genes: SFxv_2644

51. 3-hydroxyacyl-CoA dehydrogenase (3-oxooctadecanoyl-CoA), peroxisomal (HACD8), EC 1.1.1.35
   3-Oxooctadecanoyl-CoA + H+ + NADH <=> NAD+ + (S)-3-Hydroxyoctadecanoyl-CoA  (cytosol)
   Genes: SFxv_4275 or SFxv_2664

52. 3-hydroxyacyl-CoA dehydrogenase (3-oxooctadecanoyl-CoA) (HACD8i), EC 1.1.1.35
   (S)-3-Hydroxyoctadecanoyl-CoA + NAD+ => 3-Oxooctadecanoyl-CoA + H+ + NADH  (cytosol)
   Genes: SFxv_4275 or SFxv_2664